CCRF_CEM_Zielinski_2017_core (PhysiCelldFBA/dfba_sbml_models): Pentose phosphate pathway
Organism: Homo sapiens
8 reactions and 9 genes.
The model file names no subsystems; reactions are grouped by the subsystem or pathway that their identifiers have in BiGG, VMH, KEGG or MetaCyc, so a group may be only a fragment of its pathway.

1. glucose 6-phosphate dehydrogenase (G6PDH2r), EC 1.1.1.363, 1.1.1.49
   D-Glucose 6-phosphate + NADP+ => 6-phospho-D-glucono-1,5-lactone + H+ + NADPH  (cytosol)
   Genes: G6PD

2. 6-phosphogluconolactonase (PGL), EC 3.1.1.31
   6-phospho-D-glucono-1,5-lactone + H2O => 6-Phospho-D-gluconate + H+  (cytosol)
   Genes: PGLS

3. Phosphogluconate Dehydrogenase (GNDc)
   3 6-Phospho-D-gluconate + 3 NADP+ => 3 CO2 + 3 NADPH + 3 D-Ribulose 5-phosphate  (cytosol)
   Genes: PGD

4. ribulose 5-phosphate 3-epimerase (RPE), EC 5.1.3.1
   D-Ribulose 5-phosphate <=> D-Xylulose 5-phosphate  (cytosol)
   Genes: RPE or RPE

5. transketolase (TKT1), EC 2.2.1.1
   alpha-D-Ribose 5-phosphate + D-Xylulose 5-phosphate <=> Glyceraldehyde 3-phosphate + Sedoheptulose 7-phosphate  (cytosol)
   Genes: TKT or TKTL1 or TKTL2

6. transaldolase (TALA), EC 2.2.1.2
   Glyceraldehyde 3-phosphate + Sedoheptulose 7-phosphate <=> D-Erythrose 4-phosphate + D-Fructose 6-phosphate  (cytosol)
   Genes: TALDO1

7. transketolase (TKT2), EC 2.2.1.1
   D-Erythrose 4-phosphate + D-Xylulose 5-phosphate <=> D-Fructose 6-phosphate + Glyceraldehyde 3-phosphate  (cytosol)
   Genes: TKT or TKTL1 or TKTL2

8. ribose-5-phosphate isomerase (RPI), EC 5.3.1.6
   alpha-D-Ribose 5-phosphate <=> D-Ribulose 5-phosphate  (cytosol)
   Genes: RPIA

Genes: G6PD, PGLS, RPE, RPIA, TALDO1, TKT, TKTL1, TKTL2, PGD